One subsystem of Path2Models BMID000000140439, a genome-scale metabolic model of Weeksella virosa (strain ATCC 43766 / DSM 16922 / JCM 21250 / NBRC 16016 / NCTC 11634 / CL345/78): 1 reaction and 1 gene.
The model assigns no subsystems; reactions are grouped by the KEGG pathway of their KEGG reaction, so a group may be only a fragment of its pathway. Arrows are two-way because the pipeline did not curate directions.

1. Estradiol-17beta:NADP+ 17-oxidoreductase, EC 1.1.1.51, 1.1.1.62
   H(+) + estrone + NADPH <-> 17beta-estradiol + NADP(+)  (intracellular)
   Genes: MetaCyc_GHXX_417_MONOMER
   KEGG R02353

Subsystem: Steroid hormone biosynthesis